Transport in an organism or community that the file does not name
Subsystem of YT_bin_6_pep (JianfengLiu1/Biohydrogen_GEMs_iMeta), a genome-scale metabolic model of an organism or community that the file does not name. It holds 86 reactions and 37 genes.
The model file names no subsystems; reactions are grouped by the subsystem or pathway that their identifiers have in BiGG, VMH, KEGG or MetaCyc, so a group may be only a fragment of its pathway.

- N-Acetyl-D-mannosamine [extracellular space] + H+ [extracellular space] -> N-Acetyl-D-mannosamine [cytosol] + H+ [cytosol]. N acetyl D mannosamine proton symport, no gene assigned.
- L-Alanine [extracellular space] + ATP [cytosol] + H2O [cytosol] -> ADP [cytosol] + L-Alanine [cytosol] + H+ [cytosol] + Phosphate [cytosol]. L-alanine transport via ABC system, encoded by YT_bin_6_GM000442.
- AMP [extracellular space] + H+ [extracellular space] -> AMP [cytosol] + H+ [cytosol]. AMP transport inout via proton symport, no gene assigned.
- L-Arabinose [extracellular space] + ATP [cytosol] + H2O [cytosol] -> ADP [cytosol] + L-Arabinose [cytosol] + H+ [cytosol] + Phosphate [cytosol]. L-arabinose transport via ABC system (EC 3.6.3.17), encoded by YT_bin_6_GM000936.
- L-Asparagine [extracellular space] + H+ [extracellular space] -> L-Asparagine [cytosol] + H+ [cytosol]. L asparagine reversible transport via proton symport, no gene assigned.
- L-Aspartate [extracellular space] + ATP [cytosol] + H2O [cytosol] -> ADP [cytosol] + L-Aspartate [cytosol] + H+ [cytosol] + Phosphate [cytosol]. L-aspartate transport via ABC system (EC 3.6.3.21), encoded by YT_bin_6_GM000442.
- ATP [cytosol] + Calcium [cytosol] + H2O [cytosol] -> ADP [cytosol] + Calcium [extracellular space] + H+ [cytosol] + Phosphate [cytosol]. Calcium efflux  via ABC system (EC 3.6.3.8), encoded by YT_bin_6_GM001191.
- ATP [cytosol] + Cadmium [cytosol] + H2O [cytosol] -> ADP [cytosol] + Cadmium [extracellular space] + H+ [cytosol] + Phosphate [cytosol]. Cadmium transport out via ABC system (EC 3.6.3.3, 3.6.3.46), encoded by YT_bin_6_GM000170.
- CMP [extracellular space] + H+ [extracellular space] -> CMP [cytosol] + H+ [cytosol]. CMP transport inout via proton symport, no gene assigned.
- Cys Gly [extracellular space] + H+ [extracellular space] -> Cys Gly [cytosol] + H+ [cytosol]. Cys Gly transport in via symport, no gene assigned.
- ATP [cytosol] + L-Cysteine [extracellular space] + H2O [cytosol] -> ADP [cytosol] + L-Cysteine [cytosol] + H+ [cytosol] + Phosphate [cytosol]. L-cysteine transport via ABC system (EC 3.6.3.21), encoded by YT_bin_6_GM000442.
- ATP [cytosol] + Copper [extracellular space] + H2O [cytosol] -> ADP [cytosol] + Copper [cytosol] + H+ [cytosol] + Phosphate [cytosol]. Copper transport via ABC system (EC 3.6.3.4), no gene assigned.
- Dodecanoate (n-C12:0) [periplasm] + H+ [periplasm] -> Dodecanoate (n-C12:0) [cytosol] + H+ [cytosol]. Dodecanoate transport via proton symport, no gene assigned.
- Dextrin [extracellular space] + H+ [extracellular space] -> Dextrin [cytosol] + H+ [cytosol]. Dextrin transport in via proton symport, no gene assigned.
- DTMP [extracellular space] + H+ [extracellular space] -> DTMP [cytosol] + H+ [cytosol]. DTMP transport inout via proton symport, no gene assigned.
- ATP [cytosol] + Fe2+ [extracellular space] + H2O [cytosol] -> ADP [cytosol] + Fe2+ [cytosol] + H+ [cytosol] + Phosphate [cytosol]. Iron (II) transport via ABC system, encoded by YT_bin_6_GM000236 or YT_bin_6_GM000444.
- ATP [cytosol] + Iron (Fe3+) [extracellular space] + H2O [cytosol] -> ADP [cytosol] + Iron (Fe3+) [cytosol] + H+ [cytosol] + Phosphate [cytosol]. Iron (III) transport via ABC system (EC 3.6.3.30), encoded by YT_bin_6_GM000235 or YT_bin_6_GM000236 or (YT_bin_6_GM000235 and YT_bin_6_GM000236).
- Fumarate [cytosol] + H+ [extracellular space] -> Fumarate [extracellular space] + H+ [cytosol]. FUMt3, no gene assigned.
- D-Glucose 6-phosphate [extracellular space] + 2 Phosphate [cytosol] -> D-Glucose 6-phosphate [cytosol] + 2 Phosphate [extracellular space]. Glucose-6-phosphate transport via phosphate antiport, no gene assigned.
- D-Galactose [extracellular space] + H+ [extracellular space] -> D-Galactose [cytosol] + H+ [cytosol]. D galactose transport in via proton symport, encoded by YT_bin_6_GM000548.
- ATP [cytosol] + D-Glucose [extracellular space] + H2O [cytosol] -> ADP [cytosol] + D-Glucose [cytosol] + H+ [cytosol] + Phosphate [cytosol]. D-glucose transport via ABC system (EC 3.6.3.17), encoded by YT_bin_6_GM000935 or (YT_bin_6_GM000935 and YT_bin_6_GM000936).
- ATP [cytosol] + L-Glutamine [extracellular space] + H2O [cytosol] -> ADP [cytosol] + L-Glutamine [cytosol] + H+ [cytosol] + Phosphate [cytosol]. L-glutamine transport via ABC system (EC 3.6.3.21), encoded by YT_bin_6_GM000442.
- ATP [cytosol] + Beta-1,3/1,4-glucan (Barley, n=6, Glc beta1->3,4 Glc) [extracellular space] + H2O [cytosol] -> ADP [cytosol] + Beta-1,3/1,4-glucan (Barley, n=6, Glc beta1->3,4 Glc) [cytosol] + H+ [cytosol] + Phosphate [cytosol]. Glucan transport via ATP transporter, no gene assigned.
- ATP [cytosol] + Beta-1,3/1,4-glucan (Barley, n=4, Glc beta1->3,4 Glc) [extracellular space] + H2O [cytosol] -> ADP [cytosol] + Beta-1,3/1,4-glucan (Barley, n=4, Glc beta1->3,4 Glc) [cytosol] + H+ [cytosol] + Phosphate [cytosol]. Glucan transport via ATP transporter, no gene assigned.
- ATP [cytosol] + L-Glutamate [extracellular space] + H2O [cytosol] -> ADP [cytosol] + L-Glutamate [cytosol] + H+ [cytosol] + Phosphate [cytosol]. L-glutamate transport via ABC system (EC 3.6.3.21), encoded by YT_bin_6_GM000442.
- ATP [cytosol] + Glycerol 3-phosphate [extracellular space] + H2O [cytosol] -> ADP [cytosol] + Glycerol 3-phosphate [cytosol] + H+ [cytosol] + Phosphate [cytosol]. Sn-Glycerol 3-phosphate transport via ABC system (EC 3.6.3.20), encoded by YT_bin_6_GM000936.
- GMP [extracellular space] + H+ [extracellular space] -> GMP [cytosol] + H+ [cytosol]. GMP transport inout via proton symport, no gene assigned.
- ATP [cytosol] + Reduced glutathione [extracellular space] + H2O [cytosol] -> ADP [cytosol] + Reduced glutathione [cytosol] + H+ [cytosol] + Phosphate [cytosol]. Glutathione transport, encoded by YT_bin_6_GM000474 or (YT_bin_6_GM000474 and YT_bin_6_GM000475) or (YT_bin_6_GM000474 and YT_bin_6_GM000476) or (YT_bin_6_GM000474 and YT_bin_6_GM000475 and YT_bin_6_GM000476).
- Hydrogen sulfide [cytosol] <-> Hydrogen sulfide [extracellular space]. H2s transport (diffusion), spontaneous (no gene).
- H+ [periplasm] + Hexadecanoate (n-C16:0) [periplasm] -> H+ [cytosol] + Hexadecanoate (n-C16:0) [cytosol]. Hexadecanoate transport via proton symport, no gene assigned.
- ATP [cytosol] + H2O [cytosol] + L-Histidine [extracellular space] -> ADP [cytosol] + H+ [cytosol] + L-Histidine [cytosol] + Phosphate [cytosol]. L-histidine transport via ABC system (EC 3.6.3.21), encoded by YT_bin_6_GM000442.
- ATP [cytosol] + H2O [cytosol] + L-Isoleucine [extracellular space] -> ADP [cytosol] + H+ [cytosol] + L-Isoleucine [cytosol] + Phosphate [cytosol]. L-isoleucine transport via ABC system, encoded by YT_bin_6_GM000442.
- H+ [extracellular space] + L-Isoleucine [extracellular space] -> H+ [cytosol] + L-Isoleucine [cytosol]. L isoleucine reversible transport via proton symport, no gene assigned.
- ATP [cytosol] + H2O [cytosol] + Lactose [extracellular space] -> ADP [cytosol] + H+ [cytosol] + Lactose [cytosol] + Phosphate [cytosol]. Lactose transport via ABC system (import), encoded by YT_bin_6_GM000935 or (YT_bin_6_GM000935 and YT_bin_6_GM000936).
- ATP [cytosol] + H2O [cytosol] + L-Leucine [extracellular space] -> ADP [cytosol] + H+ [cytosol] + L-Leucine [cytosol] + Phosphate [cytosol]. L-leucine transport via ABC system, encoded by YT_bin_6_GM000442.
- ATP [cytosol] + H2O [cytosol] + Laminaribiose [extracellular space] -> ADP [cytosol] + H+ [cytosol] + Laminaribiose [cytosol] + Phosphate [cytosol]. Laminoribiose transport via ABC-transporter, no gene assigned.
- ATP [cytosol] + H2O [cytosol] + Maltohexaose [extracellular space] -> ADP [cytosol] + H+ [cytosol] + Maltohexaose [cytosol] + Phosphate [cytosol]. Maltohexaose transport via ABC system, encoded by YT_bin_6_GM000114 and YT_bin_6_GM000139.
- ATP [cytosol] + H2O [cytosol] + Maltotriose [extracellular space] -> ADP [cytosol] + H+ [cytosol] + Maltotriose [cytosol] + Phosphate [cytosol]. Maltotriose transport via ABC system (EC 3.6.3), encoded by YT_bin_6_GM000114 and YT_bin_6_GM000139.
- ATP [cytosol] + H2O [cytosol] + Maltose [extracellular space] -> ADP [cytosol] + H+ [cytosol] + Maltose [cytosol] + Phosphate [cytosol]. Maltose transport via ABC system (EC 3.6.3.19), encoded by YT_bin_6_GM000114 or YT_bin_6_GM000139 or YT_bin_6_GM000935 or (YT_bin_6_GM000139 and YT_bin_6_GM000140) or (YT_bin_6_GM000935 and YT_bin_6_GM000936).
- ATP [cytosol] + H2O [cytosol] + D-Methionine [extracellular space] -> ADP [cytosol] + H+ [cytosol] + D-Methionine [cytosol] + Phosphate [cytosol]. D-methionine transport via ABC system, encoded by YT_bin_6_GM000453.
- ATP [cytosol] + H2O [cytosol] + L-Methionine [extracellular space] -> ADP [cytosol] + H+ [cytosol] + L-Methionine [cytosol] + Phosphate [cytosol]. L-methionine transport via ABC system, encoded by YT_bin_6_GM000442 or YT_bin_6_GM000453.
- Magnesium [cytosol] <-> Magnesium [extracellular space]. Magnesium transport in/out via permease (no H+), encoded by YT_bin_6_GM000679.
- ATP [cytosol] + H2O [cytosol] + Manganese [extracellular space] -> ADP [cytosol] + H+ [cytosol] + Manganese [cytosol] + Phosphate [cytosol]. Manganese transport via ABC system (EC 3.6.3.35), encoded by YT_bin_6_GM001109.
- 4 H+ [cytosol] + Sodium [cytosol] + NADH [cytosol] + Ubiquinone-8 [cytosol] -> 3 H+ [periplasm] + Sodium [periplasm] + NAD+ [cytosol] + Ubiquinol-8 [cytosol]. NADH: quinone oxidoreductas, NQR-type, no gene assigned.
- ATP [cytosol] + H2O [cytosol] + Nickel [extracellular space] -> ADP [cytosol] + H+ [cytosol] + Nickel [cytosol] + Phosphate [cytosol]. Nickel transport via ABC system (EC 3.6.3.24), encoded by YT_bin_6_GM000453.
- H+ [extracellular space] + Nitrite [cytosol] -> H+ [cytosol] + Nitrite [extracellular space]. Nitrite transport out via proton antiport, no gene assigned.
- H+ [periplasm] + Octadecanoate (n-C18:0) [periplasm] -> H+ [cytosol] + Octadecanoate (n-C18:0) [cytosol]. Octadecanoate transport via proton symport, no gene assigned.
- H+ [periplasm] + Octadecenoate (n-C18:1) [periplasm] -> H+ [cytosol] + Octadecenoate (n-C18:1) [cytosol]. Octadecenoate transport via proton symport, no gene assigned.
- ATP [cytosol] + H2O [cytosol] + Phosphate [extracellular space] -> ADP [cytosol] + H+ [cytosol] + 2 Phosphate [cytosol]. Phosphate transport via ABC system (EC 3.6.3.27), encoded by YT_bin_6_GM000977 or YT_bin_6_GM000978 or YT_bin_6_GM000979 or YT_bin_6_GM000980.
- H2O [cytosol] + Sodium [cytosol] + Diphosphate [cytosol] -> H+ [cytosol] + Sodium [extracellular space] + 2 Phosphate [cytosol]. Inorganic diphosphatase (sodium translocation), encoded by YT_bin_6_GM001236.
- ATP [cytosol] + H2O [cytosol] + L-Proline [extracellular space] -> ADP [cytosol] + H+ [cytosol] + Phosphate [cytosol] + L-Proline [cytosol]. L-proline transport via ABC system, encoded by YT_bin_6_GM000442.
- H+ [extracellular space] + Raffinose [extracellular space] -> H+ [cytosol] + Raffinose [cytosol]. Raffinose transport in via proton symport, no gene assigned.
- H+ [extracellular space] + Riboflavin C17H20N4O6 [extracellular space] -> H+ [cytosol] + Riboflavin C17H20N4O6 [cytosol]. Riboflavin transport in via proton symport, encoded by YT_bin_6_GM000385.
- ATP [cytosol] + H2O [cytosol] + Iron bound extracellular staphyloferrin B [extracellular space] -> ADP [cytosol] + Fe2+ [cytosol] + H+ [cytosol] + Phosphate [cytosol] + Staphyloferrin B [cytosol]. Siderophore Mediated Iron Acquisition: Staphyloferrin A transport via ABC, encoded by YT_bin_6_GM000236.
- ATP [cytosol] + H2O [cytosol] + Iron bound extracellular staphyloferrin A [extracellular space] -> ADP [cytosol] + Fe2+ [cytosol] + H+ [cytosol] + Phosphate [cytosol] + Staphyloferrin A [cytosol]. Siderophore Mediated Iron Acquisition: Staphyloferrin B transport via ABC, encoded by YT_bin_6_GM000236.
- ATP [cytosol] + H2O [cytosol] + Staphyloferrin A [cytosol] -> ADP [cytosol] + H+ [cytosol] + Phosphate [cytosol] + Staphyloferrin A [extracellular space]. Siderophore Mediated Iron Acquisition: Staphyloferrin A export, encoded by YT_bin_6_GM000236.
- H+ [extracellular space] + Sulfate [extracellular space] -> H+ [cytosol] + Sulfate [cytosol]. Sulfate transport in via proton symport, encoded by YT_bin_6_GM000219.
- ATP [cytosol] + H2O [cytosol] + Sulfate [extracellular space] -> ADP [cytosol] + H+ [cytosol] + Phosphate [cytosol] + Sulfate [cytosol]. Sulfate transport via ABC system (EC 3.6.3.25), encoded by YT_bin_6_GM000241.
- Sulfur [extracellular space] <-> Sulfur [cytosol]. Sulfur diffusion, spontaneous (no gene).
- Succinate [cytosol] + L-tartrate [extracellular space] <-> Succinate [extracellular space] + L-tartrate [cytosol]. Tartrate/succinate antiporter, no gene assigned.
- ATP [cytosol] + H2O [cytosol] + Taurine [extracellular space] -> ADP [cytosol] + H+ [cytosol] + Phosphate [cytosol] + Taurine [cytosol]. Taurine transport via ABC system (EC 3.6.3.36), encoded by YT_bin_6_GM000672 or (YT_bin_6_GM000239 and YT_bin_6_GM000240 and YT_bin_6_GM000241).
- H+ [extracellular space] + L-Threonine [extracellular space] -> H+ [cytosol] + L-Threonine [cytosol]. L threonine reversible transport via proton symport, no gene assigned.
- H+ [periplasm] + Tetradecanoate (n-C14:0) [periplasm] -> H+ [cytosol] + Tetradecanoate (n-C14:0) [cytosol]. Tetradecanoate transport via proton symport, no gene assigned.
- H+ [extracellular space] + L-Tyrosine [extracellular space] -> H+ [cytosol] + L-Tyrosine [cytosol]. L tyrosine reversible transport via proton symport, no gene assigned.
- H+ [extracellular space] + UMP [extracellular space] -> H+ [cytosol] + UMP [cytosol]. UMP transport in via proton symport, no gene assigned.
- H+ [extracellular space] + Uracil [extracellular space] -> H+ [cytosol] + Uracil [cytosol]. Uracil transport in via proton symport, encoded by YT_bin_6_GM000146.
- ATP [cytosol] + H2O [cytosol] + L-Valine [extracellular space] -> ADP [cytosol] + H+ [cytosol] + Phosphate [cytosol] + L-Valine [cytosol]. L-valine transport via ABC system, encoded by YT_bin_6_GM000442.
- ATP [cytosol] + H2O [cytosol] + Xylotriose [extracellular space] -> ADP [cytosol] + H+ [cytosol] + Phosphate [cytosol] + Xylotriose [cytosol]. Xylotriose ABC transport, no gene assigned.
- ATP [cytosol] + H2O [cytosol] + Xylobiose [extracellular space] -> ADP [cytosol] + H+ [cytosol] + Phosphate [cytosol] + Xylobiose [cytosol]. Xylobiose ABC transport, no gene assigned.
- ATP [cytosol] + H2O [cytosol] + D-Xylose [extracellular space] -> ADP [cytosol] + H+ [cytosol] + Phosphate [cytosol] + D-Xylose [cytosol]. D-xylose transport via ABC system, encoded by YT_bin_6_GM000789.
- ATP [cytosol] + H2O [cytosol] + Zinc [extracellular space] -> ADP [cytosol] + H+ [cytosol] + Phosphate [cytosol] + Zinc [cytosol]. Zinc transport via ABC system (EC 3.6.3.5), encoded by YT_bin_6_GM000170.
- R Acetoin [extracellular space] + ATP [cytosol] + H2O [cytosol] -> R Acetoin [cytosol] + ADP [cytosol] + H+ [cytosol] + Phosphate [cytosol]. Acetoin transport via ABC system, encoded by YT_bin_6_GM000360 or (YT_bin_6_GM000404 and YT_bin_6_GM000442).
- R Acetoin [cytosol] + ATP [cytosol] + H2O [cytosol] -> R Acetoin [extracellular space] + ADP [cytosol] + H+ [cytosol] + Phosphate [cytosol]. Acetoin efflux  via ABC system, encoded by YT_bin_6_GM000404 and YT_bin_6_GM000442.
- ATP [cytosol] + Choline [extracellular space] + H2O [cytosol] -> ADP [cytosol] + Choline [cytosol] + H+ [cytosol] + Phosphate [cytosol]. Choline transport via ABC system, encoded by YT_bin_6_GM000349.
- ATP [cytosol] + Choline [cytosol] + H2O [cytosol] -> ADP [cytosol] + Choline [extracellular space] + H+ [cytosol] + Phosphate [cytosol]. T00114b, no gene assigned.
- Co2+ [cytosol] <-> Co2+ [extracellular space]. Cobalt (Co+2) transport via diffusion (extracellular to cytoplasm), encoded by YT_bin_6_GM000679.
- ATP [cytosol] + Co2+ [extracellular space] + H2O [cytosol] -> ADP [cytosol] + Co2+ [cytosol] + H+ [cytosol] + Phosphate [cytosol]. Cobalt transport via ABC system, encoded by YT_bin_6_GM000913 and YT_bin_6_GM000914.
- ATP [cytosol] + H2O [cytosol] + D-Ribose [extracellular space] -> ADP [cytosol] + H+ [cytosol] + Phosphate [cytosol] + D-Ribose [cytosol]. D-ribose transport via ABC system (EC 3.6.3.17), encoded by YT_bin_6_GM000789 or YT_bin_6_GM000858 or YT_bin_6_GM000935 or (YT_bin_6_GM000935 and YT_bin_6_GM000936).
- ATP [cytosol] + H2O [cytosol] + D-Ribose [cytosol] -> ADP [cytosol] + H+ [cytosol] + Phosphate [cytosol] + D-Ribose [extracellular space]. D ribose transport out via ABC system, encoded by YT_bin_6_GM000789.
Boundary reactions, extracellular space, both ways: L Arabinitol; R Acetoin; Methanethiol; Coenzyme A; Chloride.
Boundary reactions, cytosol, both ways: Nickel.
Boundary reactions, cytosol, leaves the system: Staphyloferrin B.

Genes: YT_bin_6_GM000360, YT_bin_6_GM000404, YT_bin_6_GM000442, YT_bin_6_GM000936, YT_bin_6_GM001191, YT_bin_6_GM000170, YT_bin_6_GM000349, YT_bin_6_GM000679, YT_bin_6_GM000913, YT_bin_6_GM000914, YT_bin_6_GM000236, YT_bin_6_GM000444, YT_bin_6_GM000235, YT_bin_6_GM000548, YT_bin_6_GM000935, YT_bin_6_GM000474, YT_bin_6_GM000475, YT_bin_6_GM000476, YT_bin_6_GM000114, YT_bin_6_GM000139, YT_bin_6_GM000140, YT_bin_6_GM000453, YT_bin_6_GM001109, YT_bin_6_GM000977, YT_bin_6_GM000978, YT_bin_6_GM000979, YT_bin_6_GM000980, YT_bin_6_GM001236, YT_bin_6_GM000385, YT_bin_6_GM000789, YT_bin_6_GM000858, YT_bin_6_GM000219, YT_bin_6_GM000241, YT_bin_6_GM000672, YT_bin_6_GM000239, YT_bin_6_GM000240, YT_bin_6_GM000146